Organism: Saccharomyces cerevisiae
Category: Metabolite Pathway / Metabolic

## Description
The biosynthesis of cardiolipin (CL) begins in the endoplasmic reticulum. Glycerone phosphate interacts with an NADPH resulting in the release of NADP and glycerol 3-phosphate. Glycerol 3-phosphate reacts with glycerol-3-phosphate O-acyltransferase resulting in the release of 1-acyl-sn-glycerol 3-phosphate (lysophosphatidic acid or LysoPA). The resulting compound reacts with an acyl-CoA via lysophosphatidate acyltransferase, resulting in the release of a phosphatidic acid (PA or 1,2-diacyl-sn-glycerol 3-phosphate). Phosphatidic acid is transported to the mitochondrial outer membrane. Once in, it gets transported into the mitochondrial inner membrane. The phosphatidic acid reacts with cytidine triphosphate through a phosphatidate cytidyltransferase resulting in the release of a CDP-diacylglycerol (CDP-DG). The resulting compound reacts with a glycerol 3-phosphate through a CDP-diacylglycerol-glycerol-3-phosphate 3-phosphatidyltransferase resulting in the release of cytidine monophosphate and phosphatidylglycerophosphate (PGP). PGP reacts with phosphatidylglycerophosphatase GEP4 resulting in the release of phosphatidylglycerol (PG). PG reacts with a CDP-DG through a cardiolipin synthase resulting in the release of CL and cytidine monophosphate. Cardiolipin remodelling begins with the removal of an acyl chain to form 1-monolysocardiolipin (1-MLCL) via the lipase Cld1p. This is followed by the enzyme Taz1p transferring an acyl chain from a phospholipid (e.g. phosphatidylcholine) to reform cardiolipin.

## Proteins
Glycerol-3-phosphate O-acyltransferase 2 (GPT2, P36148); Glycerol-3-phosphate O-acyltransferase 1 (SCT1, P32784); acyl-CoA:lyso-phospholipid acyltransferase (ALE1, Q08548); Probable 1-acyl-sn-glycerol-3-phosphate acyltransferase (SLC1, P33333); Lipase 4 (TGL4, P36165); Lysophosphatidic acid:oleoyl-CoA acyltransferase 1 (LOA1, Q06508); Lipase 5 (TGL5, Q12043); CDP-diacylglycerol--glycerol-3-phosphate 3-phosphatidyltransferase (PGS1, P25578); Phosphatidate cytidylyltransferase, mitochondrial (TAM41, P53230); Phosphatidylglycerophosphatase GEP4, mitochondrial (GEP4, P38812); Protein UPS1, mitochondrial (UPS1, Q05776); Mitochondrial distribution and morphology protein 34 (MDM34, P53083); Phosphatidate cytidylyltransferase (CDS1, P38221); Mitochondrial distribution and morphology protein 35 (MDM35, O60200); Maintenance of mitochondrial morphology protein 1 (MMM1, P41800); Mitochondrial distribution and morphology protein 10 (MDM10, P18409); Mitochondrial distribution and morphology protein 12 (MDM12, Q92328); Cardiolipin synthase (CMP-forming) (CRD1, Q07560); lipase Cldp1 (CENPK1137D_3078, N1P9W4); transacylase Taz1p (CENPK1137D_1833, N1NWI7)

## Metabolites
(2E)-Hexadecenoyl-CoA; 1-MLCL(0:0/14:0/15:1(9Z)/16:0); 1-palmitoylglycerol 3-phosphate; 2-MLCL(14:0/15:1(9Z)/16:0/0:0); CDP-DG(14:0/15:1(9Z)); CDP-DG(16:0/27:1(11Z)); CL(14:0/15:1(9Z)/16:0/27:1(11Z)); Coenzyme A; Cytidine monophosphate; Cytidine triphosphate; Glycerol 3-phosphate; Glycerone phosphate; Hydrogen Ion; NADP; NADPH; PA(14:0/15:1(9Z)); PG(16:0/16:0); PGP(16:0/16:0); Palmityl-CoA; Phosphate; Pyrophosphate; Water

## Reactions
1. Hydrogen Ion + Glycerone phosphate + NADPH => NADP + Glycerol 3-phosphate
2. (2E)-Hexadecenoyl-CoA + Glycerol 3-phosphate => Coenzyme A + 1-palmitoylglycerol 3-phosphate; catalysed by Glycerol-3-phosphate O-acyltransferase (GPT2, SCT1)
3. Palmityl-CoA + 1-palmitoylglycerol 3-phosphate => Coenzyme A + PA(14:0/15:1(9Z)); catalysed by oleoyl-CoA: lysophosphatidate acyltransferase (LOA1, ALE1, TGL4, SLC1, TGL5)
4. Transport: PA(14:0/15:1(9Z)) [Mitochondrial Outer Membrane] => PA(14:0/15:1(9Z)) [Inner Membrane]; transporter: Ups1/Mdm35p heterodimer (UPS1, MDM35)
5. Transport: PA(14:0/15:1(9Z)) [Endoplasmic Reticulum] => PA(14:0/15:1(9Z)) [Mitochondrial Outer Membrane]; transporter: ERMES COMPLEX (MMM1, MDM12, MDM10, MDM34)
6. Cytidine triphosphate + PA(14:0/15:1(9Z)) + Hydrogen Ion => CDP-DG(14:0/15:1(9Z)) + Pyrophosphate; catalysed by Phosphatidate cytidylyltransferase (CDS1, TAM41); EC 2.7.7.41
7. CDP-DG(14:0/15:1(9Z)) + Glycerol 3-phosphate => Cytidine monophosphate + PGP(16:0/16:0) + Hydrogen Ion; catalysed by CDP-diacylglycerol--glycerol-3-phosphate 3-phosphatidyltransferase (PGS1); EC 2.7.8.5
8. Water + PGP(16:0/16:0) => PG(16:0/16:0) + Phosphate; catalysed by Phosphatidylglycerophosphatase GEP4, mitochondrial (GEP4); EC 3.1.3.27
9. PG(16:0/16:0) + CDP-DG(16:0/27:1(11Z)) => Cytidine monophosphate + Hydrogen Ion + CL(14:0/15:1(9Z)/16:0/27:1(11Z)); catalysed by Cardiolipin synthase (CMP-forming) (CRD1); EC 2.7.8.41
10. CL(14:0/15:1(9Z)/16:0/27:1(11Z)) => CL(14:0/15:1(9Z)/16:0/27:1(11Z)) (the change is not specified)
11. CL(14:0/15:1(9Z)/16:0/27:1(11Z)) => 1-MLCL(0:0/14:0/15:1(9Z)/16:0); catalysed by lipase Cldp1 (CENPK1137D_3078)
12. 1-MLCL(0:0/14:0/15:1(9Z)/16:0) => 2-MLCL(14:0/15:1(9Z)/16:0/0:0)
13. 2-MLCL(14:0/15:1(9Z)/16:0/0:0) => 2-MLCL(14:0/15:1(9Z)/16:0/0:0) (the change is not specified)
14. 2-MLCL(14:0/15:1(9Z)/16:0/0:0) => CL(14:0/15:1(9Z)/16:0/27:1(11Z)); catalysed by transacylase Taz1p (CENPK1137D_1833)

## References
PMID 8196651, PMID 7961476, PMID 15210723, PMID 7476212, PMID 8789261, PMID 9169874, PMID 11544256, PMID 8196765, PMID 24374639, PMID 7608137, PMID 1332308, PMID 8972579, PMID 8203164

Pathway: Cardiolipin Biosynthesis CL(14:0/15:1(9Z)/16:0/27:1(11Z)) (SMP0008058, PW008916)